C5-Branched dibasic acid metabolism in Colwellia psychrerythraea (strain 34H / ATCC BAA-681)
Subsystem of Path2Models BMID000000141798, a genome-scale metabolic model of Colwellia psychrerythraea (strain 34H / ATCC BAA-681). It holds 5 reactions and 15 genes.
The model assigns no subsystems; reactions are grouped by the KEGG pathway of their KEGG reaction, so a group may be only a fragment of its pathway. Arrows are two-way because the pipeline did not curate directions.

1. R03898, EC 4.2.1.35
   H2O + citraconate(2-) <-> D-erythro-3-methylmalate(2-)  (intracellular)
   Genes: CPS_4210 or CPS_4211

2. (2R,3S)-3-methylmalate:NAD+ oxidoreductase, EC 1.1.1.85, 1.1.1.n5
   NADH(2-) + CO(2) + 2-oxobutanoate <-> D-erythro-3-methylmalate(2-) + NAD(+)  (intracellular)
   Genes: CPS_4209

3. (R)-2-Methylmalate hydro-lyase, EC 4.2.1.35
   H2O + citraconate(2-) <-> D-citramalate(2-)  (intracellular)
   Genes: CPS_4210 or CPS_4211

4. pyruvate:pyruvate acetaldehydetransferase (decarboxylating), EC 2.2.1.6, 4.1.3.18
   H(+) + 2 pyruvate <-> CO(2) + 2-acetyllactate  (intracellular)
   Genes: CPS_3236 or CPS_3237 or CPS_3360 or CPS_4843 or CPS_4844 or MetaCyc_GI48_3360_MONOMER or MetaCyc_GI48_3236_MONOMER or MetaCyc_GI48_3237_MONOMER or MetaCyc_GI48_4844_MONOMER or MetaCyc_GI48_4845_MONOMER

5. Itaconate:CoA ligase (ADP-forming), EC 6.2.1.5
   CoA + itaconate(2-) + ATP <-> itaconyl-CoA(5-) + ADP + phosphate  (intracellular)
   Genes: CPS_2221 or CPS_2222

Genes: CPS_4210, CPS_4211, CPS_4209, CPS_3236, CPS_3237, CPS_3360, CPS_4843, CPS_4844, MetaCyc_GI48_3360_MONOMER, MetaCyc_GI48_3236_MONOMER, MetaCyc_GI48_3237_MONOMER, MetaCyc_GI48_4844_MONOMER, MetaCyc_GI48_4845_MONOMER, CPS_2221, CPS_2222